Pathway: Vitamin B6 metabolism - Thermosipho sp. 1063
KEGG pathway thp00750
Organism: Thermosipho sp. 1063 (Prokaryotes > Bacteria > Thermotogota > Thermosipho)
The steps and any description are KEGG's general ones. This genome's genes are matched to them by orthology.
Class: Metabolism > Metabolism of cofactors and vitamins

Reactions
D-Ribose 5-phosphate + D-Glyceraldehyde 3-phosphate + L-Glutamine => Pyridoxal phosphate. D-Ribose 5-phosphate + D-Glyceraldehyde 3-phosphate + L-Glutamine <=> Pyridoxal phosphate + L-Glutamate + 3 H2O + Orthophosphate (R10089, EC 4.3.3.6). Catalysed by pyridoxal 5'-phosphate synthase pdxS subunit: BG95_00840; pyridoxal 5'-phosphate synthase pdxT subunit: BG95_00835.
O-Phospho-4-hydroxy-L-threonine => 4-Hydroxy-L-threonine. O-Phospho-4-hydroxy-L-threonine + H2O <=> 4-Hydroxy-L-threonine + Orthophosphate (R05086, EC 4.2.3.1). Catalysed by threonine synthase: BG95_07390.

Modules complete in this genome
Pyridoxal phosphate biosynthesis, R5P + glyceraldehyde-3P + glutamine => pyridoxal-P (M00916)
